A KEGG organism pathway
Organism: Gluconacetobacter diazotrophicus PA1 5 (JGI) (Prokaryotes > Bacteria > Alphaproteobacteria > Gluconacetobacter)
Projected from a reference pathway through KEGG orthologs, so not all of it need apply to this organism.

[Genes]
  Gdia_1491: 5-formyltetrahydrofolate cyclo-ligase [K01934; EC 6.3.3.2]
  Gdia_3354: Glycine hydroxymethyltransferase [K00600; EC 2.1.2.1]
  Gdia_2881: methionine synthase [K00548; EC 2.1.1.13]

Name of this pathway: Folate transport and metabolism - Gluconacetobacter diazotrophicus PA1 5 (JGI)
KEGG pathway gdj04981
Class: Organismal Systems > Digestive system
